Organism: Homo sapiens
Category: Metabolite Pathway / Metabolic

## Reactions and transport
1. NADH + Dihydroxyacetone phosphate + Hydrogen Ion => NAD + Glycerol 3-phosphate; enzyme: Glycerol-3-phosphate dehydrogenase [NAD(+)], cytoplasmic (GPD1)
2. Meadoyl-CoA + Glycerol 3-phosphate => Coenzyme A + LPA(20:3(5Z,8Z,11Z)/0:0); enzyme: Glycerol-3-phosphate acyltransferase 1, mitochondrial (GPAM)
3. Palmityl-CoA + LPA(20:3(5Z,8Z,11Z)/0:0) => Coenzyme A + PA(20:3(5Z,8Z,11Z)/16:0); enzyme: 1-acyl-sn-glycerol-3-phosphate acyltransferase alpha (AGPAT1)
4. Water + PA(20:3(5Z,8Z,11Z)/16:0) => DG(20:3(5Z,8Z,11Z)/16:0/0:0) + Phosphate; enzyme: Phosphatidate phosphatase LPIN1 (LPIN1)
5. DG(20:3(5Z,8Z,11Z)/16:0/0:0) + Stearidonoyl-CoA => Coenzyme A + TG(20:3(5Z,8Z,11Z)/16:0/18:4(6Z,9Z,12Z,15Z)); enzyme: Diacylglycerol O-acyltransferase 1 (DGAT1)

## Linked pathways
Glycolysis via Dihydroxyacetone phosphate

## Proteins
Glycerol-3-phosphate acyltransferase 1, mitochondrial (GPAM, Q9HCL2); Glycerol-3-phosphate dehydrogenase [NAD(+)], cytoplasmic (GPD1, P21695); 1-acyl-sn-glycerol-3-phosphate acyltransferase alpha (AGPAT1, Q99943); Diacylglycerol O-acyltransferase 1 (DGAT1, O75907); Phosphatidate phosphatase LPIN1 (LPIN1, Q14693)

## Metabolites
Coenzyme A; DG(20:3(5Z,8Z,11Z)/16:0/0:0); Dihydroxyacetone phosphate; Glycerol 3-phosphate; Hydrogen Ion; LPA(20:3(5Z,8Z,11Z)/0:0); Meadoyl-CoA; NAD; NADH; PA(20:3(5Z,8Z,11Z)/16:0); Palmityl-CoA; Phosphate; Stearidonoyl-CoA; TG(20:3(5Z,8Z,11Z)/16:0/18:4(6Z,9Z,12Z,15Z)); Water

## Description
A triglyceride (TG, triacylglycerol, TAG, or triacylglyceride) is an ester derived from glycerol and three fatty acids. Triglycerides are the main constituents of body fat in humans and other animals, as well as vegetable fat. They are also present in the blood to enable the bidirectional transference of adipose fat and blood glucose from the liver, and are a major component of human skin oils. (Wikipedia) De novo biosynthesis of triglycerides is also known as the phosphatidic acid pathway, and it is mainly associated with the liver and adipose tissue. All membrane-localized enzymes are coloured dark green in the image. First, dihydroxyacetone phosphate (or glycerone phosphate) from glycolysis is used by the cytosolic enzyme glycerol-3-phosphate dehydrogenase [NAD(+)] to synthesize sn-glycerol 3-phosphate. Second, the mitochondrial outer membrane enzyme glycerol-3-phosphate acyltransferase esterifies an acyl-group to the sn-1 position of sn-glycerol 3-phosphate to form 1-acyl-sn-glycerol 3-phosphate (lysophosphatidic acid or LPA). The next three steps are localized to the endoplasmic reticulum membrane. The enzyme 1-acyl-sn-glycerol-3-phosphate acyltransferase converts LPA into phosphatidic acid (1,2-diacyl-sn-glycerol 3-phosphate) by esterifying an acyl-group to the sn-2 position of the glycerol backbone. Next, magnesium-dependent phosphatidate phosphatase catalyzes the conversion of phosphatidic acid into diacylglycerol. Last, the enzyme diacylglycerol O-acyltransferase synthesizes triacylglycerol from diacylglycerol and a fatty acyl-CoA.

## References
PMID 18238778, PMID 21873652, PMID 16214399, PMID 8944226, PMID 24549054, PMID 7772607, PMID 14702039, PMID 17974005

Pathway: De Novo Triacylglycerol Biosynthesis TG(20:3(5Z,8Z,11Z)/16:0/18:4(6Z,9Z,12Z,15Z)) (SMP0023034, PW023909)